AGORA2 Roseburia nov ERR1204035: CoA synthesis
Organism: Roseburia nov ERR1204035
7 reactions and 4 genes.

1. acyl-carrier protein synthase, EC 2.7.8.7
   apoprotein + CoA -> acyl carrier protein + H+ + adenosine 3,5-bismonophosphate(4-)  (cytosol)
   MetaNetX MNXR81542

2. 2 dehydropantoate 2 reductase, EC 1.1.1.169
   2-Dehydropantoate + H+ + NADPH <-> NADP+ + (R)-Pantoate  (cytosol)
   Genes: ERR1204035.contigs.RAST.CDS.2321
   MetaNetX MNXR1788

3. Pantothenate Kinase, EC 2.7.1.33
   ATP + (R)-Pantothenate -> D-4-Phosphopantothenate + ADP + H+  (cytosol)
   Genes: ERR1204035.contigs.RAST.CDS.587
   Rhea 16376; KEGG R03018; MetaNetX MNXR103050

4. Phosphopantothenate-Cysteine Ligase, EC 6.3.2.-, 6.3.2.5
   D-4-Phosphopantothenate + ATP + L-cysteine -> N-((R)-4-Phosphopantothenoyl)-L-cysteine + AMP + H+ + Diphosphate  (cytosol)
   Rhea 25159; KEGG R04230; MetaNetX MNXR103120

5. Phosphopantothenoylcysteine Decarboxylase, EC 4.1.1.36
   N-((R)-4-Phosphopantothenoyl)-L-cysteine + H+ -> CO2 + Pantetheine 4-phosphate  (cytosol)
   Rhea 16796; KEGG R03269; MetaNetX MNXR103098

6. Phosphopantetheine Adenylyltransferase (Ec 2.7.7.3)
   ATP + H+ + Pantetheine 4-phosphate -> Dephospho-CoA + Diphosphate  (cytosol)
   Genes: ERR1204035.contigs.RAST.CDS.3493
   MetaNetX MNXR4514

7. Dephospho Coenzyme A Kinase, EC 2.7.1.24
   ATP + Dephospho-CoA -> ADP + CoA + H+  (cytosol)
   Genes: ERR1204035.contigs.RAST.CDS.1398
   Rhea 18248; KEGG R00130; MetaNetX MNXR97762

Genes: ERR1204035.contigs.RAST.CDS.1398, ERR1204035.contigs.RAST.CDS.2321, ERR1204035.contigs.RAST.CDS.587, ERR1204035.contigs.RAST.CDS.3493